One subsystem of 717960.3 (emmamglass/PATHGENN), a genome-scale metabolic model of Faecalitalea cylindroides T2-87: 6 reactions and 7 genes.
The model file names no subsystems; reactions are grouped by the subsystem or pathway that their identifiers have in BiGG, VMH, KEGG or MetaCyc, so a group may be only a fragment of its pathway.
The model names genes by KEGG entries, such as paek:D3873_02995. These are probably homologs, not this organism's own genes.

1. Acetyl-L,L-diaminopimelate aminotransferase, EC 2.6.1.-
   2-Oxoglutarate + N-acetyl-LL-2,6-diaminopimelate ⇌ L-2-Acetamido-6-oxopimelate + L-Glutamate  (cytosol)
   Genes: paek:D3873_02995

2. 2-Aminoadipic Aminotransferase, EC 2.6.1.39
   L-2-Aminoadipate + 2-Oxoglutarate ⇌ 2-Oxoadipate + L-Glutamate  (cytosol)
   Genes: csb:CLSA_c11430

3. UDP-N-acetylmuramoyl-L-alanyl-D-glutamyl-meso-2,6-diaminopimeloyl-D-alanyl-D-alanine synthetase, EC 6.3.2.10, 6.3.2.15
   Ala-Ala + UDP-N-acetylmuramoyl-L-alanyl-D-gamma-glutamyl-meso-2-6-diaminopimelate + ATP ⇌ UDP-N-acetylmuramoyl-L-alanyl-D-glutamyl-6-carboxy-L-lysyl-D-alanyl- D-alanine + ADP + Phosphate + H+  (cytosol)
   Genes: euc:EC1_04090 or fro:AALO17_24890

4. N-Succinyl-LL-2,6-diaminoheptanedioate amidohydrolase, EC 3.5.1.18
   N-Succinyl-L-2,6-diaminopimelate + H2O ⇌ Succinate + LL-2,6-Diaminopimelate  (cytosol)
   Genes: lacy:A4V08_35160 or euc:EC1_13150 or euc:EC1_01090

5. (1R,2S)-1-Hydroxybutane-1,2,4-Tricarboxylate:Nad+ Oxidoreductase (Decarboxylating), EC 1.1.1.286, 1.1.1.87
   Homoisocitrate + NAD → NADH + CO2 + 2-Oxoadipate  (cytosol)

6. Acetyl-Coa:2-Oxoglutarate C-Acetyltransferase (Thioester-Hydrolysing, Carboxymethyl Forming), EC 2.3.3.14, 4.1.3.21
   H2O + Acetyl-CoA + 2-Oxoglutarate → Homocitrate + CoA + H+  (cytosol)

Subsystem: Lysine biosynthesis